One subsystem of SRR9206140.asm1 (Gibbons-Lab/2021_microbiome_course_data), a genome-scale metabolic model of an organism or community that the file does not name: 6 reactions and 11 genes.
The model file names no subsystems; reactions are grouped by the subsystem or pathway that their identifiers have in BiGG, VMH, KEGG or MetaCyc, so a group may be only a fragment of its pathway.

reaction | equation | compartment | EC | gene rule | PMID
Methylglyoxal synthase | Dihydroxyacetone phosphate => Methylglyoxal + Phosphate | cytosol | 4.2.3.3 | k141_95_8 (can also be spontaneous) | -
Aldose reductase (methylglyoxal) | H+ + Methylglyoxal + NADPH => Acetol cytosol + NADP+ | cytosol | 1.1.1.- | k141_124_27 or k141_150_35 or k141_150_38 or k141_26_8 or k141_35_47 or k141_58_66 or k141_85_19 | -
D-Lactaldehyde:NAD+ 1-oxidoreductase | H+ + Methylglyoxal + NADH => D-Lactaldehyde + NAD+ | cytosol | 1.1.1.78, 1.1.1.79 | k141_150_35 | -
Lacaldehyde reductase (R-propane-1,2-diol forming) | H+ + D-Lactaldehyde + NADH <=> (R)-Propane-1,2-diol + NAD+ | cytosol | 1.1.1.77 | k141_112_66 or k141_150_35 | -
Lactoylglutathione lyase | Reduced glutathione + Methylglyoxal => (R)-S-Lactoylglutathione | cytosol | 4.4.1.5 | k141_57_35 | -
Hydroxyacylglutathione hydrolase | H2O + (R)-S-Lactoylglutathione => Reduced glutathione + H+ + D-Lactate | cytosol | 3.1.2.6 | k141_27_84 | -

Genes: k141_124_27, k141_150_35, k141_150_38, k141_26_8, k141_35_47, k141_58_66, k141_85_19, k141_27_84, k141_112_66, k141_57_35, k141_95_8

Subsystem: Methylglyoxal Metabolism